A KEGG organism pathway
Organism: Haemophilus influenzae F3031 (nontypeable) (Prokaryotes > Bacteria > other Gammaproteobacteria > Haemophilus)
Derived from the reference map by orthology, which does not show that the pathway is active here.

## Reactions
Succinate <=> Fumarate. Quinone + Succinate <=> Hydroquinone + Fumarate (R02164, EC 1.3.5.1). Catalysed by succinate dehydrogenase flavoprotein subunit: HIBPF_14730; succinate dehydrogenase iron-sulfur subunit: HIBPF_14740; succinate dehydrogenase subunit C: HIBPF_14750; succinate dehydrogenase subunit D: HIBPF_14760.
Pyruvate => Acetyl-CoA. Acetyl-CoA + Formate <=> CoA + Pyruvate (R00212, EC 2.3.1.54). Catalysed by formate C-acetyltransferase: HIBPF_20040.
Pyruvate => (S)-2-Acetolactate. (S)-2-Acetolactate + CO2 <=> 2 Pyruvate (R00226, EC 2.2.1.6). Catalysed by acetolactate synthase I/II/III large subunit: HIBPF_09880; acetolactate synthase I/III small subunit: HIBPF_09870.

This pathway is Butanoate metabolism - Haemophilus influenzae F3031 (nontypeable).
KEGG pathway hif00650
Class: Metabolism > Carbohydrate metabolism
